Riboflavin metabolism in an organism or community that the file does not name
Subsystem of model_aferrooxidans_v4_clone (jcapels/boimmg), a genome-scale metabolic model of an organism or community that the file does not name. It holds 5 reactions and 3 genes.

1. ATP + Riboflavin <=> ADP + FMN, EC 2.7.1.26
   Riboflavin + ATP ⇌ ADP + FMN  (inside)
   Genes: AFER_RS03295
   KEGG R00549

2. ATP + FMN => Diphosphate + FAD, EC 2.7.7.2
   ATP + FMN → Diphosphate + FAD  (inside)
   Genes: AFER_RS03295
   KEGG R00161

3. Reduced FMN + NADP+ => FMN + NADPH + H+, EC 1.5.1.38, 1.5.1.39
   H+ + NADPH + FMN → NADP+ + Reduced FMN  (inside)
   Genes: AFER_RS10850
   KEGG R05706

4. Reduced FMN + Oxygen <=> Dimethylbenzimidazole + D-Erythrose 4-phosphate + H2O, EC 1.13.11.79
   Oxygen + Reduced FMN ⇌ H2O + Dimethylbenzimidazole + D-Erythrose 4-phosphate  (inside)
   Genes: AFER_RS01400
   KEGG R09083

5. Reduced FMN + NAD+ => FMN + NADH + H+, EC 1.5.1.39, 1.5.1.36, 1.5.1.42, 1.5.1.41
   H+ + NADH + FMN → NAD+ + Reduced FMN  (inside)
   Genes: AFER_RS10850
   KEGG R05705

Genes: AFER_RS03295, AFER_RS01400, AFER_RS10850